# Cardiolipin Biosynthesis CL(22:5(7Z,10Z,13Z,16Z,19Z)/18:2(9Z,12Z)/22:6(4Z,7Z,10Z,13Z,16Z,19Z)/18:2(9Z,12Z)) (SMP0030109, PW030987)

Organism: Homo sapiens
Category: Metabolic

## Reactions and transport
1. NADH + Dihydroxyacetone phosphate + Hydrogen Ion => NAD + Glycerol 3-phosphate; enzyme: Glycerol-3-phosphate dehydrogenase [NAD(+)], cytoplasmic (GPD1)
2. Clupanodonoyl-CoA + Glycerol 3-phosphate => Coenzyme A + LPA(22:5(7Z,10Z,13Z,16Z,19Z)/0:0); enzyme: Glycerol-3-phosphate acyltransferase 1, mitochondrial (GPAM)
3. Linoleoyl-CoA + LPA(22:5(7Z,10Z,13Z,16Z,19Z)/0:0) => PA(22:5(7Z,10Z,13Z,16Z,19Z)/18:2(9Z,12Z)) + Coenzyme A; enzyme: 1-acyl-sn-glycerol-3-phosphate acyltransferase epsilon (AGPAT5)
4. PA(22:5(7Z,10Z,13Z,16Z,19Z)/18:2(9Z,12Z)) + Cytidine triphosphate => CDP-DG(22:5(7Z,10Z,13Z,16Z,19Z)/18:2(9Z,12Z)) + Pyrophosphate; enzyme: Phosphatidate cytidylyltransferase 2 (CDS2); EC 2.7.7.41
5. CDP-DG(22:5(7Z,10Z,13Z,16Z,19Z)/18:2(9Z,12Z)) + Glycerol 3-phosphate => Cytidine monophosphate + PGP(22:5(7Z,10Z,13Z,16Z,19Z)/18:2(9Z,12Z)); enzyme: CDP-diacylglycerol--glycerol-3-phosphate 3-phosphatidyltransferase, mitochondrial (PGS1); EC 2.7.8.5
6. Water + PGP(22:5(7Z,10Z,13Z,16Z,19Z)/18:2(9Z,12Z)) => Phosphate + PG(22:5(7Z,10Z,13Z,16Z,19Z)/18:2(9Z,12Z)); enzyme: Phosphatidylglycerophosphatase and protein-tyrosine phosphatase 1 (PTPMT1)
7. CDP-DG(22:6(4Z,7Z,10Z,13Z,16Z,19Z)/18:2(9Z,12Z)) + PG(22:5(7Z,10Z,13Z,16Z,19Z)/18:2(9Z,12Z)) => Cytidine monophosphate + CL(22:5(7Z,10Z,13Z,16Z,19Z)/18:2(9Z,12Z)/22:6(4Z,7Z,10Z,13Z,16Z,19Z)/18:2(9Z,12Z)); enzyme: Cardiolipin synthase (CRLS1)

## Linked pathways
Glycolysis via Dihydroxyacetone phosphate

## Proteins
Phosphatidate cytidylyltransferase 2 (CDS2, O95674); Cardiolipin synthase (CRLS1, Q9UJA2); CDP-diacylglycerol--glycerol-3-phosphate 3-phosphatidyltransferase, mitochondrial (PGS1, Q32NB8); Glycerol-3-phosphate acyltransferase 1, mitochondrial (GPAM, Q9HCL2); Glycerol-3-phosphate dehydrogenase [NAD(+)], cytoplasmic (GPD1, P21695); Phosphatidylglycerophosphatase and protein-tyrosine phosphatase 1 (PTPMT1, Q8WUK0); 1-acyl-sn-glycerol-3-phosphate acyltransferase epsilon (AGPAT5, Q9NUQ2)

## Metabolites
CDP-DG(22:5(7Z,10Z,13Z,16Z,19Z)/18:2(9Z,12Z)); CDP-DG(22:6(4Z,7Z,10Z,13Z,16Z,19Z)/18:2(9Z,12Z)); CL(22:5(7Z,10Z,13Z,16Z,19Z)/18:2(9Z,12Z)/22:6(4Z,7Z,10Z,13Z,16Z,19Z)/18:2(9Z,12Z)); Clupanodonoyl-CoA; Coenzyme A; Cytidine monophosphate; Cytidine triphosphate; Dihydroxyacetone phosphate; Glycerol 3-phosphate; Hydrogen Ion; LPA(22:5(7Z,10Z,13Z,16Z,19Z)/0:0); Linoleoyl-CoA; NAD; NADH; PA(22:5(7Z,10Z,13Z,16Z,19Z)/18:2(9Z,12Z)); PG(22:5(7Z,10Z,13Z,16Z,19Z)/18:2(9Z,12Z)); PGP(22:5(7Z,10Z,13Z,16Z,19Z)/18:2(9Z,12Z)); Phosphate; Pyrophosphate; Water

## Description
Cardiolipin (CL) is an important component of the inner mitochondrial membrane where it constitutes about 20% of the total lipid composition. It is essential for the optimal function of numerous enzymes that are involved in mitochondrial energy metabolism. (Wikipedia) Cardiolipin biosynthesis occurs mainly in the mitochondria, but there also exists an alternative synthesis route for CDP-diacylglycerol that takes place in the endoplasmic reticulum. This second route may supplement this pathway. All membrane-localized enzymes are coloured dark green in the image. First, dihydroxyacetone phosphate (or glycerone phosphate) from glycolysis is used by the cytosolic enzyme glycerol-3-phosphate dehydrogenase [NAD(+)] to synthesize sn-glycerol 3-phosphate. Second, the mitochondrial outer membrane enzyme glycerol-3-phosphate acyltransferase esterifies an acyl-group to the sn-1 position of sn-glycerol 3-phosphate to form 1-acyl-sn-glycerol 3-phosphate (lysophosphatidic acid or LPA). Third, the enzyme 1-acyl-sn-glycerol-3-phosphate acyltransferase converts LPA into phosphatidic acid (PA or 1,2-diacyl-sn-glycerol 3-phosphate) by esterifying an acyl-group to the sn-2 position of the glycerol backbone. PA is then transferred to the inner mitochondrial membrane to continue cardiolipin synthesis. Fourth, magnesium-dependent phosphatidate cytidylyltransferase catalyzes the conversion of PA into CDP-diacylglycerol. Fifth, CDP-diacylglycerol--glycerol-3-phosphate 3-phosphatidyltransferase synthesizes phosphatidylglycerophosphate (PGP). Sixth, phosphatidylglycerophosphatase and protein-tyrosine phosphatase dephosphorylates PGP to form phosphatidylglycerol (PG). Last, cardiolipin synthase catalyzes the synthesis of cardiolipin by transferring a phosphatidyl group from a second CDP-diacylglycerol to PG. It requires a divalent metal cation cofactor.

## References
PMID 16678169, PMID 21173190, PMID 22409430, PMID 18238778, PMID 16460752, PMID 24549054, PMID 7772607, PMID 14702039, PMID 17974005